N-glycan degradation in Campylobacter jejuni subsp jejuni LMG 23223
Subsystem of AGORA2 Campylobacter jejuni subsp jejuni LMG 23223, a genome-scale metabolic model of Campylobacter jejuni subsp jejuni LMG 23223, version 2.01. It holds 5 reactions and 3 genes.

1. 1-beta-Aspartyl-N-acetyl-D-glucosaminylamine L-asparaginohydrolase (AAGAAH)
   N4-(Acetyl-Beta-D-Glucosaminyl)Asparagine + H2O <=> N-acetyl-D-glucosamine + L-asparagine  (cytosol)
   Genes: WP_002859314.1

2. CMP-N-acetylneuraminate:alpha-N-acetylneuraminyl-2,3-beta-D-galactoside alpha-2,8-N-acetylneuraminyltransferase (ANANBGANANT)
   CMP-N-acetyl-beta-neuraminate(2-) + alpha-N-acetylneuraminosyl-(2->3)-beta-D-galactosyl-(1->4)-beta-D-glucosylceramide(1-) <=> CMP + GD3 + H+  (cytosol)
   Genes: CJE104_RS07665

3. CMP-N-acetylneuraminate:alpha-N-acetylneuraminyl-2,3-beta-D-galactoside alpha-2,8-N-acetylneuraminyltransferase (ANANGAANT)
   alpha-N-Acetylneuraminyl-2,3-beta-D-galactosyl-R + CMP-N-acetyl-beta-neuraminate(2-) <=> alpha-N-Acetylneuraminyl-2,8-alpha-N-acetylneuraminyl-2,3-beta-D- galactosyl-R + CMP + H+  (cytosol)
   Genes: CJE104_RS07665

4. Dolichyl-beta-D-mannosyl-phosphate dolichylphosphohydrolase (DCLMPDOH)
   Dolichyl phosphate D-mannose, human liver homolog + 10 H2O <=> dolichyl phosphate(2-) + 10 H+ + 10 D-Mannose  (cytosol)

5. UDP-alpha-D-galactose:D-galactosyl-(1->4)-beta-D-glucosyl-R 3-beta-galactosyltransferase (GALGGT)
   D-Galactosyl-1,4-beta-D-glucosyl-R + UDP-D-galactose(2-) <=> D-Galactosyl-1,3-beta-D-galactosyl-1,4-beta-D-glucosyl-R + H+ + UDP  (cytosol)
   Genes: CJE104_RS01055

Genes: WP_002859314.1, CJE104_RS07665, CJE104_RS01055